Vitamin B6 metabolism in Dolosicoccus paucivorans
Subsystem of 84521.0 (lanl/friendlyNets), a genome-scale metabolic model of Dolosicoccus paucivorans. It holds 7 reactions and 6 genes.
The model file names no subsystems; reactions are grouped by the subsystem or pathway that their identifiers have in BiGG, VMH, KEGG or MetaCyc, so a group may be only a fragment of its pathway.

- 4-(Phosphonooxy)-threonine + H2O → 4-Hydroxy-L-threonine + Phosphate in the cytosol. O-Phospho-4-hydroxy-L-threonine phospho-lyase (adding water) (EC 4.2.3.1), encoded by WP_092084879.1.
- Pyridoxol + ATP → Pyridoxine phosphate + ADP + H+ in the cytosol. ATP:pyridoxine 5'-phosphotransferase (EC 2.7.1.-, 2.7.1.35), encoded by WP_092084697.1.
- PM + ATP → Pyridoxamine phosphate + ADP + H+ in the cytosol. ATP:pyridoxal 5'-phosphotransferase (EC 2.7.1.35), encoded by WP_092084697.1.
- L-Glutamine + Glyceraldehyde3-phosphate + D-Ribulose5-phosphate → 3 H2O + Phosphate + Pyridoxal phosphate + L-Glutamate + H+ in the cytosol. Pyridoxal 5-phosphate synthase, encoded by WP_102228133.1.
- Pyridoxal phosphate + H2O → Pyridoxal + Phosphate in the cytosol. pyridoxal-5'-phosphate phosphohydrolase (EC 3.1.3.74), encoded by WP_102227996.1 or WP_102227481.1.
- ATP + Pyridoxal → ADP + Pyridoxal phosphate + H+ in the cytosol. ATP:pyridoxal 5'-phosphotransferase (EC 2.7.1.35), encoded by WP_092084697.1.
- 2-Oxoglutarate + 4-(Phosphonooxy)-threonine ⇌ 2-Oxo-3-hydroxy-4-phosphobutanoate + L-Glutamate in the cytosol. O-Phospho-4-hydroxy-L-threonine:2-oxoglutarate aminotransferase (EC 2.6.1.52), encoded by WP_092085373.1.

Genes: WP_102227996.1, WP_102227481.1, WP_092084697.1, WP_092084879.1, WP_102228133.1, WP_092085373.1